One subsystem of EMBL GEMs Aeromicrobium massiliense JC14, a genome-scale metabolic model of Aeromicrobium massiliense JC14: 14 reactions and 10 genes.
The model file names no subsystems; reactions are grouped by the subsystem or pathway that their identifiers have in BiGG, VMH, KEGG or MetaCyc, so a group may be only a fragment of its pathway.

reaction | equation | compartment | EC | gene rule | PMID
Glycolaldehyde dehydrogenase | Glycolaldehyde + H2O + NAD+ → Glycolate + 2 H+ + NADH | cytosol | 1.2.1.21 | - | -
2-amino-4-hydroxy-6-hydroxymethyldihydropteridine diphosphokinase | ATP + 2 Amino 4 hydroxy 6 hydroxymethyl 7 8 dihydropteridine → AMP + H+ + 2 Amino 4 hydroxy 6 hydroxymethyl 7 8 dihydropteridine diphosphate | cytosol | - | WP_020691440.1 | -
Dihydropteroate synthase | 4-Aminobenzoate + 2 Amino 4 hydroxy 6 hydroxymethyl 7 8 dihydropteridine diphosphate → Dihydropteroate + Diphosphate | cytosol | 2.5.1.15 | WP_020691440.1 or WP_049798170.1 or WP_049798179.1 | -
Dihydrofolate reductase | 7,8-Dihydrofolate + NADP+ ⇌ NADPH + Folate | cytosol | - | - | -
Folate reductase | NADPH + Folate → 7,8-Dihydrofolate + NADP+ | cytosol | 1.5.1.3 | WP_019145409.1 | -
Aminomethyltransferase | 5-Formyltetrahydrofolate + H+ → H2O + 5,10-Methenyltetrahydrofolate | cytosol | 2.1.2.10 | WP_019144824.1 or WP_019146331.1 | -
Methenyltetrahydrofolate cyclohydrolase | H2O + 5,10-Methenyltetrahydrofolate ⇌ 10-Formyltetrahydrofolate + H+ | cytosol | 3.5.4.9 | WP_019143534.1 | -
Formyltetrahydrofolate deformylase | 10-Formyltetrahydrofolate + H2O → Formate + H+ + 5,6,7,8-Tetrahydrofolate | cytosol | 3.5.1.10 | WP_019143522.1 | -
Glycine Cleavage System | Glycine + NAD+ + 5,6,7,8-Tetrahydrofolate → CO2 + 5,10-Methylenetetrahydrofolate + NADH + Ammonium | cytosol | 2.1.2.10 | WP_019145760.1 | -
Methylenetetrahydrofolate dehydrogenase (NADP) | 5,10-Methylenetetrahydrofolate + NADP+ ⇌ 5,10-Methenyltetrahydrofolate + NADPH | cytosol | 1.5.1.5 | WP_019143534.1 | -
Tetrahydrofolate aminomethyltransferase | H2O + 5,10-Methenyltetrahydrofolate → 5-Formyltetrahydrofolate + H+ | cytosol | 2.1.2.10 | - | -
5 formethyltetrahydrofolate cyclo ligase | 5-Formyltetrahydrofolate + ATP → ADP + 5,10-Methenyltetrahydrofolate + Phosphate | cytosol | 6.3.3.2 | WP_019144824.1 | -
Methylenetetrahydrofolate dehydrogenase  NAD | 5,10-Methylenetetrahydrofolate + NAD+ → 5,10-Methenyltetrahydrofolate + NADH | cytosol | 1.5.1.15 | WP_019143534.1 | -
5 10 methylenetetrahydrofolatereductase  NADPH | 2 H+ + 5,10-Methylenetetrahydrofolate + NADPH → 5-Methyltetrahydrofolate + NADP+ | cytosol | 1.5.1.20 | WP_019146366.1 | -

Subsystem: Folate Metabolism